R_gnavus (DriesClose/Validation-PaRMMoSaHN): coumarin biosynthesis (via 2-coumarate)
Organism: an organism or community that the file does not name
15 reactions and 6 genes.

reaction | equation | compartment | EC | gene rule | PMID
cellobiose glucohydrolase | H2O + CELB => 2 beta-D-Glucose | cytosol | 3.2.1.21 | BPNJPA_00535 or BPNJPA_02445 or BPNJPA_06055 or BPNJPA_09500 or BPNJPA_10710 or BPNJPA_12350 | -
cellobiose glucohydrolase | H2O + CELB => 2 D-Glucose | cytosol | 3.2.1.21 | BPNJPA_00535 or BPNJPA_02445 or BPNJPA_06055 or BPNJPA_09500 or BPNJPA_10710 or BPNJPA_12350 | -
beta-glucosidase (methyl-alpha-D-glucoside) | H2O + alpha-Methyl-D-glucoside <=> D-Glucose + Methanol | cytosol | 3.2.1.21 | BPNJPA_00535 or BPNJPA_02445 or BPNJPA_06055 or BPNJPA_09500 or BPNJPA_10710 or BPNJPA_12350 | -
beta-glucosidase | H2O + beta-Methylglucoside <=> D-Glucose + Methanol | cytosol | 3.2.1.21 | BPNJPA_00535 or BPNJPA_02445 or BPNJPA_06055 or BPNJPA_09500 or BPNJPA_10710 or BPNJPA_12350 | -
beta-D-Glucosyl-2-coumarinate glucohydrolase | H2O + beta-D-Glucosyl-2-coumarinate => D-Glucose + 2-Coumarinate | cytosol | 3.2.1.21 | BPNJPA_00535 or BPNJPA_02445 or BPNJPA_06055 or BPNJPA_09500 or BPNJPA_10710 or BPNJPA_12350 | -
D-Glucoside glucohydrolase | H2O + D-Glucoside => D-Glucose + ROH | cytosol | 3.2.1.21 | BPNJPA_00535 or BPNJPA_02445 or BPNJPA_06055 or BPNJPA_09500 or BPNJPA_10710 or BPNJPA_12350 | -
Cyanoglycoside glucohydrolase | H2O + Cyanoglycoside => D-Glucose + Cyanohydrin | cytosol | 3.2.1.21 | BPNJPA_00535 or BPNJPA_02445 or BPNJPA_06055 or BPNJPA_09500 or BPNJPA_10710 or BPNJPA_12350 | -
cellobiose glucohydrolase | H2O + beta-Cellobiose => 2 beta-D-Glucose | cytosol | 3.2.1.21 | BPNJPA_00535 or BPNJPA_02445 or BPNJPA_06055 or BPNJPA_09500 or BPNJPA_10710 or BPNJPA_12350 | -
cellobiose glucohydrolase | H2O + alpha-Cellobiose => 2 ALPHA-D-GLUCOSE | cytosol | 3.2.1.21 | BPNJPA_00535 or BPNJPA_02445 or BPNJPA_06055 or BPNJPA_09500 or BPNJPA_10710 or BPNJPA_12350 | -
Cyanoglycoside glucohydrolase | H2O + Cyanoglycoside => beta-D-Glucose + Cyanohydrin | cytosol | 3.2.1.21 | BPNJPA_00535 or BPNJPA_02445 or BPNJPA_06055 or BPNJPA_09500 or BPNJPA_10710 or BPNJPA_12350 | -
Cyanoglycoside glucohydrolase | H2O + Cyanoglycoside => Cyanohydrin + ALPHA-D-GLUCOSE | cytosol | 3.2.1.21 | BPNJPA_00535 or BPNJPA_02445 or BPNJPA_06055 or BPNJPA_09500 or BPNJPA_10710 or BPNJPA_12350 | -
beta-D-Glucosyl-2-coumarinate glucohydrolase | H2O + beta-D-Glucosyl-2-coumarinate => beta-D-Glucose + 2-Coumarinate | cytosol | 3.2.1.21 | BPNJPA_00535 or BPNJPA_02445 or BPNJPA_06055 or BPNJPA_09500 or BPNJPA_10710 or BPNJPA_12350 | -
beta-D-Glucosyl-2-coumarinate glucohydrolase | H2O + beta-D-Glucosyl-2-coumarinate => 2-Coumarinate + ALPHA-D-GLUCOSE | cytosol | 3.2.1.21 | BPNJPA_00535 or BPNJPA_02445 or BPNJPA_06055 or BPNJPA_09500 or BPNJPA_10710 or BPNJPA_12350 | -
1,4-beta-D-Glucan glucohydrolase | H2O + Cellulose => beta-D-Glucose | cytosol | 3.2.1.21 | BPNJPA_00535 or BPNJPA_02445 or BPNJPA_06055 or BPNJPA_09500 or BPNJPA_10710 or BPNJPA_12350 | -
Extracellular cellulose degradation | 499 H2O + Cellulose-e0 => 500 D-Glucose | extracellular space | 3.2.1.21 | BPNJPA_00535 or BPNJPA_02445 or BPNJPA_06055 or BPNJPA_09500 or BPNJPA_10710 or BPNJPA_12350 | -

Genes: BPNJPA_00535, BPNJPA_02445, BPNJPA_06055, BPNJPA_09500, BPNJPA_10710, BPNJPA_12350